Transport, Mitochondrial in Saccharomyces cerevisiae S288C
Subsystem of S. cerevisiae iND750 (Midnighter/pyorganism), a genome-scale metabolic model of Saccharomyces cerevisiae S288C. It holds 101 reactions and 15 genes.

reaction | equation | compartment | EC | gene rule | PMID
2DDA7Ptm: _2-Dehydro-3-deoxy-D-arabino-heptonate7-phohsphate mitochondrial transport via diffusion | 2-Dehydro-3-deoxy-D-arabino-heptonate 7-phosphate [cytosol] <=> 2-Dehydro-3-deoxy-D-arabino-heptonate 7-phosphate [mitochondria] | several | - | - | -
2DHPtm: _2-Dehydropantoate mitochondrial transport | 2-Dehydropantoate [cytosol] <=> 2-Dehydropantoate [mitochondria] | several | - | - | -
2MCITtm: _2-methylcitrate mitochondrial transport via diffusion | 2-Methylcitrate [cytosol] <=> 2-Methylcitrate [mitochondria] | several | - | - | -
2OMPH_5tm: _2-Octaprenyl-6-methoxyprenol mitochondrial transport | 2-Octaprenyl-6-methoxyphenol (5 repeating units) [cytosol] <=> 2-Octaprenyl-6-methoxyphenol (5 repeating units) [mitochondria] | several | - | - | -
2OXOADPtim: _2-oxoadipate transport out of mitochondria via diffusion | 2-Oxoadipate [mitochondria] => 2-Oxoadipate [cytosol] | several | - | - | -
34HPPt2m: _3-(4-hydroxyphenyl)pyruvate mitochondrial transport via proton symport | 3-(4-Hydroxyphenyl)pyruvate [cytosol] + H+ [cytosol] <=> 3-(4-Hydroxyphenyl)pyruvate [mitochondria] + H+ [mitochondria] | several | - | - | -
3C3HMPtm: _2-Isopropylmalate transport, diffusion, mitochondrial | 3-Carboxy-3-hydroxy-4-methylpentanoate [cytosol] <=> 3-Carboxy-3-hydroxy-4-methylpentanoate [mitochondria] | several | - | - | -
3C4MOPtm: _3-Carboxy-4-methyl-2-oxopentanoate transport, diffusion, mitochondrial | 3-Carboxy-4-methyl-2-oxopentanoate [cytosol] <=> 3-Carboxy-4-methyl-2-oxopentanoate [mitochondria] | several | - | - | -
3MOBtm: _3-methyl-2-oxobutanoate transport, diffusion, mitochondrial | 3-Methyl-2-oxobutanoate [cytosol] <=> 3-Methyl-2-oxobutanoate [mitochondria] | several | - | - | -
3MOPtm: _3-Methyl-2-oxopentanoate transport, diffusion, mitochondrial | (S)-3-Methyl-2-oxopentanoate [cytosol] <=> (S)-3-Methyl-2-oxopentanoate [mitochondria] | several | - | - | -
3OPHB_5tm: _3-Octaprenyl-4-hydroxybenzoate mitochondrial transport | 3-Hexaprenyl-4-hydroxybenzoate [cytosol] <=> 3-Hexaprenyl-4-hydroxybenzoate [mitochondria] | several | - | - | -
4ABUTNtm: _4-aminobutanal mitochondrial transport via diffusion | 4-Aminobutanal [cytosol] <=> 4-Aminobutanal [mitochondria] | several | - | - | -
4ABUTtm: _4-aminobutanoate mitochondrial transport via diffusion | 4-Aminobutanoate [cytosol] <=> 4-Aminobutanoate [mitochondria] | several | - | - | -
4ABZtm: _4-Aminobenzoate mitochondrial transport via diffusion | 4-Aminobenzoate [cytosol] <=> 4-Aminobenzoate [mitochondria] | several | - | - | -
4H2OGLTtm: _4-hydroxy-2-oxoglutarate mitochondrial transport via diffusion | 4-Hydroxy-2-oxoglutarate [cytosol] <=> 4-Hydroxy-2-oxoglutarate [mitochondria] | several | - | - | -
4HBZtm: _4-Hydroxybenzoate mitochondrial transport | 4-Hydroxybenzoate [cytosol] <=> 4-Hydroxybenzoate [mitochondria] | several | - | - | -
4HPRO_LTtm: trans-4-hydroxy-L-proline mitochondrial transport via diffusion | trans-4-Hydroxy-L-proline [cytosol] <=> trans-4-Hydroxy-L-proline [mitochondria] | several | - | - | -
5AOPtm: _5-Aminolevulinate mitochondrial transport | 5-Amino-4-oxopentanoate [cytosol] <=> 5-Amino-4-oxopentanoate [mitochondria] | several | - | - | -
5MTHFtm: _5-Methyltetrahydrofolate mitochondrial transport via diffusion | 5-Methyltetrahydrofolate [cytosol] <=> 5-Methyltetrahydrofolate [mitochondria] | several | - | - | -
ACRNtm: O-acetylcarnintine transport into mitochondria via diffusion | O-Acetylcarnitine [cytosol] => O-Acetylcarnitine [mitochondria] | several | - | - | -
ACtm: acetate transport, mitochondrial | Acetate [cytosol] <=> Acetate [mitochondria] | several | - | - | -
ADEtm: adenine reversible transport, mitochondria | Adenine [cytosol] <=> Adenine [mitochondria] | several | - | - | -
AHCYStm: S-adenosyl-L-homocysteine reversible transport, mitochondrial | S-Adenosyl-L-homocysteine [cytosol] <=> S-Adenosyl-L-homocysteine [mitochondria] | several | - | - | -
AMETtm: S-Adenosyl-L-methionine reversible transport, mitochondrial | S-Adenosyl-L-methionine [cytosol] <=> S-Adenosyl-L-methionine [mitochondria] | several | - | - | -
ARGt2m: arginine mitochondrial transport via proton symport | L-Arginine [cytosol] + H+ [cytosol] <=> L-Arginine [mitochondria] + H+ [mitochondria] | several | - | - | -
ASNt2m: asparagine mitochondrial transport via proton transport | L-Asparagine [cytosol] + H+ [cytosol] <=> L-Asparagine [mitochondria] + H+ [mitochondria] | several | - | - | -
ASPt2m: aspartate mitochondrial transport via proton symport | L-Aspartate [cytosol] + H+ [cytosol] <=> L-Aspartate [mitochondria] + H+ [mitochondria] | several | - | - | -
ATPtm_H: ADP/ATP transporter, mitochondrial | ADP [cytosol] + ATP [mitochondria] + H+ [cytosol] => ADP [mitochondria] + ATP [cytosol] + H+ [mitochondria] | several | - | (AAC3 [YBR085W]) or (AAC1 [YMR056C]) or (PET9 [YBL030C]) | -
CITtbm: citrate transport, mitochondrial | Citrate [cytosol] + Phosphoenolpyruvate [mitochondria] <=> Citrate [mitochondria] + Phosphoenolpyruvate [cytosol] | several | - | CTP1 [YBR291C] | -
CITtam: citrate transport, mitochondrial | Citrate [cytosol] + L-Malate [mitochondria] <=> Citrate [mitochondria] + L-Malate [cytosol] | several | - | CTP1 [YBR291C] | -
CITtcm: citrate transport, mitochondrial | Citrate [cytosol] + Isocitrate [mitochondria] <=> Citrate [mitochondria] + Isocitrate [cytosol] | several | - | CTP1 [YBR291C] | -
DICtm: dicarboxylate transport, mitochondrial | L-Malate [cytosol] + Succinate [mitochondria] <=> L-Malate [mitochondria] + Succinate [cytosol] | several | - | DIC1 [YLR348C] | -
MALtm: malate transport, mitochondrial | L-Malate [cytosol] + Phosphate [mitochondria] <=> L-Malate [mitochondria] + Phosphate [cytosol] | several | - | DIC1 [YLR348C] | -
SUCCtm: succinate transport, mitochondrial | Phosphate [mitochondria] + Succinate [cytosol] => Phosphate [cytosol] + Succinate [mitochondria] | several | - | DIC1 [YLR348C] | -
SUCFUMtm: succinate-fumarate transport, mitochondrial | Fumarate [mitochondria] + Succinate [cytosol] => Fumarate [cytosol] + Succinate [mitochondria] | several | - | SFC1 [YJR095W] | -
FRDcm: fumarate reductase, cytosolic/mitochondrial | FADH2 [mitochondria] + Fumarate [cytosol] => FAD [mitochondria] + Succinate [cytosol] | several | 1.3.99.1 | FRD1 [YEL047C] | -
CMPtm: CMP transport, diffusion, mitochondrial | CMP [cytosol] <=> CMP [mitochondria] | several | - | - | -
CO2tm: CO2 transport (diffusion), mitochondrial | CO2 [cytosol] <=> CO2 [mitochondria] | several | - | - | -
CRNCARtm: carnithine-acetylcarnithine carrier, mitochondrial | O-Acetylcarnitine [cytosol] + L-Carnitine [mitochondria] => O-Acetylcarnitine [mitochondria] + L-Carnitine [cytosol] | several | - | CRC1 [YOR100C] | -
CRNtim: L-carnitine transport out of mitochondria via diffusion | L-Carnitine [mitochondria] => L-Carnitine [cytosol] | several | - | - | -
DHAPtm: dihydroxyacetone phosphate transport, mitochondrial | Dihydroxyacetone phosphate [mitochondria] => Dihydroxyacetone phosphate [cytosol] | several | - | - | -
DHFtm: dihydrofolate reversible mitochondrial transport | 7,8-Dihydrofolate [cytosol] <=> 7,8-Dihydrofolate [mitochondria] | several | - | - | -
DHNPTtm: dhnpt mitochondrial transport | Dihydroneopterin [cytosol] <=> Dihydroneopterin [mitochondria] | several | 5.1.99. | - | -
DHPTtm: Dihydropteroate mitochondrial transport via diffusion | Dihydropteroate [cytosol] <=> Dihydropteroate [mitochondria] | several | - | - | -
D_LACtm: D-lactate transport, mitochondrial | H+ [cytosol] + D-Lactate [cytosol] <=> H+ [mitochondria] + D-Lactate [mitochondria] | several | - | - | -
E4HGLUtm: L-erythro-4-hydroxyglutamate mitochondrial transport via diffusion | L-erythro-4-Hydroxyglutamate [cytosol] <=> L-erythro-4-Hydroxyglutamate [mitochondria] | several | - | - | -
E4Ptm: D-erythrose 4-phosphate mtiochondrial transport via diffusion | D-Erythrose 4-phosphate [cytosol] <=> D-Erythrose 4-phosphate [mitochondria] | several | - | - | -
ETOHtm: ethanol transport to mitochondria (diffusion) | Ethanol [cytosol] <=> Ethanol [mitochondria] | several | - | - | -
FA120ACPtm: fatty-acyl-ACP mitochondrial transport | Dodecanoyl-ACP (n-C12:0ACP) [mitochondria] => Dodecanoyl-ACP (n-C12:0ACP) [cytosol] | several | - | - | -
FA140ACPtm: fatty-acyl-ACP mitochondrial transport | Myristoyl-ACP (n-C14:0ACP) [mitochondria] => Myristoyl-ACP (n-C14:0ACP) [cytosol] | several | - | - | -
FA141ACPtm: fatty-acyl-ACP mitochondrial transport | cis-tetradec-7-enoyl-[acyl-carrier protein] (n-C14:1) [mitochondria] => cis-tetradec-7-enoyl-[acyl-carrier protein] (n-C14:1) [cytosol] | several | - | - | -
FA160ACPtm: fatty-acyl-ACP mitochondrial transport | Palmitoyl-ACP (n-C16:0ACP) [mitochondria] => Palmitoyl-ACP (n-C16:0ACP) [cytosol] | several | - | - | -
FA161ACPtm: fatty-acyl-ACP mitochondrial transport | cis-hexadec-9-enoyl-[acyl-carrier protein] (n-C16:1) [mitochondria] => cis-hexadec-9-enoyl-[acyl-carrier protein] (n-C16:1) [cytosol] | several | - | - | -
FA180ACPtm: fatty-acyl-ACP mitochondrial transport | Octadecanoyl-ACP (n-C18:0ACP) [mitochondria] => Octadecanoyl-ACP (n-C18:0ACP) [cytosol] | several | - | - | -
FA181ACPtm: fatty-acyl-ACP mitochondrial transport | cis-octadec-11-enoyl-[acyl-carrier protein] (n-C18:1) [mitochondria] => cis-octadec-11-enoyl-[acyl-carrier protein] (n-C18:1) [cytosol] | several | - | - | -
FA182ACPtm: fatty-acyl-ACP mitochondrial transport | Octadecynoyl-ACP (n-C18:2ACP) [mitochondria] => Octadecynoyl-ACP (n-C18:2ACP) [cytosol] | several | - | - | -
FADFMNtm: FAD/FMN antiport | FAD [cytosol] + FMN [mitochondria] => FAD [mitochondria] + FMN [cytosol] | several | - | FLX1 [YIL134W] | -
FORtm: formate mitochondrial transport | Formate [mitochondria] => Formate [cytosol] | several | - | - | -
GCALDtm: glycoaldehyde mitochondrial transport | Glycolaldehyde [cytosol] <=> Glycolaldehyde [mitochondria] | several | - | - | -
GLUt2m: L-glutamate reversible transport via proton symport, mitochondrial | L-Glutamate [cytosol] + H+ [cytosol] <=> L-Glutamate [mitochondria] + H+ [mitochondria] | several | - | - | -
GLUt5m: L-glutamate transport into mitochondria via hydroxide ion antiport | L-Glutamate [cytosol] + hydroxide ion [mitochondria] => L-Glutamate [mitochondria] + hydroxide ion [cytosol] | several | - | - | -
PIt5m: phosphate transport via hydroxide ion symport, mitochondrial | hydroxide ion [mitochondria] + Phosphate [cytosol] <=> hydroxide ion [cytosol] + Phosphate [mitochondria] | several | - | PIC2 [YER053C] | -
GLYC3Ptm: glycerol-3-phosphate shuttle | Glycerol 3-phosphate [cytosol] => Glycerol 3-phosphate [mitochondria] | several | - | - | -
GLYt2m: glycine mitochondrial transport via proton symport | Glycine [cytosol] + H+ [cytosol] <=> Glycine [mitochondria] + H+ [mitochondria] | several | - | - | -
GSNt2m: guanosine mitochondrial transport via proton symport | Guanosine [cytosol] + H+ [cytosol] <=> Guanosine [mitochondria] + H+ [mitochondria] | several | - | - | -
GUAtm: guanine mitochondrial transport via diffusion | Guanine [cytosol] <=> Guanine [mitochondria] | several | - | - | -
H2Otm: H2O transport, mitochondrial | H2O [cytosol] <=> H2O [mitochondria] | several | - | - | -
HISt2m: histidine mitochondrial transport via proton symport | H+ [mitochondria] + L-Histidine [mitochondria] <=> H+ [cytosol] + L-Histidine [cytosol] | several | - | - | -
HMGCOAtm: Hydroxymethylglutaryl-CoA reversible mitochondrial transport | Hydroxymethylglutaryl-CoA [cytosol] <=> Hydroxymethylglutaryl-CoA [mitochondria] | several | - | - | -
ID3ACALDtm: indole-3-acetaldehyde mitochondrial transport via diffusion | Indole-3-acetaldehyde [cytosol] <=> Indole-3-acetaldehyde [mitochondria] | several | - | - | -
IND3ACtm: indole-3-acetate mitochondrial transport via diffusion | Indole-3-acetate [cytosol] <=> Indole-3-acetate [mitochondria] | several | - | - | -
LYSt2m: Lysine mitochondrial transport via proton symport | H+ [cytosol] + L-Lysine [cytosol] <=> H+ [mitochondria] + L-Lysine [mitochondria] | several | - | - | -
METt2m: methionine mitochondrial transport via proton symport | H+ [mitochondria] + L-Methionine [mitochondria] <=> H+ [cytosol] + L-Methionine [cytosol] | several | - | - | -
MLTHFtm: _5,10-Methylenetetrahydrofolate transport, diffusion, mitochondrial | 5,10-Methylenetetrahydrofolate [cytosol] <=> 5,10-Methylenetetrahydrofolate [mitochondria] | several | - | - | -
NH4tm: NH3 mitochondrial transport | Ammonium [cytosol] <=> Ammonium [mitochondria] | several | - | - | -
NMNt2m: NMN mitochondrial transport via proton symport | H+ [cytosol] + NMN [cytosol] <=> H+ [mitochondria] + NMN [mitochondria] | several | - | - | -
O2tm: O2 transport (diffusion) | O2 [cytosol] <=> O2 [mitochondria] | several | - | - | -
OAAt2m: oxaloacetate transport, mitochondrial | H+ [cytosol] + Oxaloacetate [cytosol] <=> H+ [mitochondria] + Oxaloacetate [mitochondria] | several | - | OAC1 [YKL120W] | -
OCTDP_5tm: all-trans-Octaprenyl diphosphate | all-trans-Octaprenyl diphosphate (5 repeating units) [cytosol] <=> all-trans-Octaprenyl diphosphate (5 repeating units) [mitochondria] | several | - | - | -
ORNt3m: ornithine mitochondrial transport via proton antiport | H+ [cytosol] + Ornithine [mitochondria] <=> H+ [mitochondria] + Ornithine [cytosol] | several | - | ORT1 [YOR130C] | -
OXO2Ctm: _2-oxodicarboylate transporter, mitochondrial | 2-Oxoglutarate [mitochondria] + Oxaloglutarate [cytosol] <=> 2-Oxoglutarate [cytosol] + Oxaloglutarate [mitochondria] | several | - | (ODC1 [YPL134C]) or (ODC2 [YOR222W]) | -
PAN4Ptm: panthetheine 4'-phosphate reversible mitochondrial transport | Pantetheine 4'-phosphate [cytosol] <=> Pantetheine 4'-phosphate [mitochondria] | several | - | - | -
PANTtm: pantothenate mitochondrial transport | (R)-Pantoate [cytosol] <=> (R)-Pantoate [mitochondria] | several | - | - | -
PAPtm: Adenosine 3',5'-bisphosphate mitochondrial transport | Adenosine 3',5'-bisphosphate [cytosol] <=> Adenosine 3',5'-bisphosphate [mitochondria] | several | - | - | -
PAtm_SC: phosphatidate reversible transport, mitochondrial, yeast-specific | Phosphatidate, yeast-specific [cytosol] <=> Phosphatidate, yeast-specific [mitochondria] | several | - | - | -
PEtm_SC: phosphatidylethanolamine mitochondrial transport, yeast-specific | phosphatidylethanolamine, yeast-specific [cytosol] <=> phosphatidylethanolamine, yeast-specific [mitochondria] | several | - | - | -
PHEt2m: Phenylalanine mitochondrial transport via proton symport | H+ [mitochondria] + L-Phenylalanine [mitochondria] <=> H+ [cytosol] + L-Phenylalanine [cytosol] | several | - | - | -
PIt2m: phosphate transporter, mitochondrial | H+ [cytosol] + Phosphate [cytosol] <=> H+ [mitochondria] + Phosphate [mitochondria] | several | - | MIR1 [YJR077C] | -
PPPG9tm: protoporphyrinogen IX mitochondrial transport | Protoporphyrinogen IX [cytosol] <=> Protoporphyrinogen IX [mitochondria] | several | - | - | -
PROtm: L-proline transport, mitochondrial | L-Proline [cytosol] <=> L-Proline [mitochondria] | several | - | - | -
PRPPtm: PRPP reversible transport, mitochondrial | 5-Phospho-alpha-D-ribose 1-diphosphate [cytosol] <=> 5-Phospho-alpha-D-ribose 1-diphosphate [mitochondria] | several | - | - | -
PStm_SC: phosphatidylserine mitochondrial  transport, yeast-specific | phosphatidylserine, yeast-specific [cytosol] <=> phosphatidylserine, yeast-specific [mitochondria] | several | - | - | -
PYRt2m: pyruvate mitochondrial transport via proton symport | H+ [cytosol] + Pyruvate [cytosol] <=> H+ [mitochondria] + Pyruvate [mitochondria] | several | - | - | -
QULNtm: Quinolinate reversible mitochondrial transport | Quinolinate [cytosol] <=> Quinolinate [mitochondria] | several | - | - | -
RIBFLVtm: Riboflavin reversible mitochondrial transport | Riboflavin [cytosol] <=> Riboflavin [mitochondria] | several | - | - | -
SERt2m: serine mitochondrial transport via proton symport | H+ [cytosol] + L-Serine [cytosol] <=> H+ [mitochondria] + L-Serine [mitochondria] | several | - | - | -
THFtm: _5,6,7,8-Tetrahydrofolate transport, diffusion, mitochondrial | 5,6,7,8-Tetrahydrofolate [cytosol] <=> 5,6,7,8-Tetrahydrofolate [mitochondria] | several | - | - | -
THRt2m: threonine mitochondrial transport via proton symport | H+ [cytosol] + L-Threonine [cytosol] <=> H+ [mitochondria] + L-Threonine [mitochondria] | several | - | - | -
TRPt2m: tryptophan mitochondrial transport via proton symport | H+ [cytosol] + L-Tryptophan [cytosol] <=> H+ [mitochondria] + L-Tryptophan [mitochondria] | several | - | - | -
TYRt2m: tyrosine mitochondrial transport via proton symport | H+ [cytosol] + L-Tyrosine [cytosol] <=> H+ [mitochondria] + L-Tyrosine [mitochondria] | several | - | - | -
VALt2m: Valine reversible mitochondrial transport via proton symport | H+ [cytosol] + L-Valine [cytosol] <=> H+ [mitochondria] + L-Valine [mitochondria] | several | - | - | -

Genes: AAC3, AAC1, PET9, CTP1, CRC1, DIC1, FLX1, FRD1, OAC1, ORT1, ODC1, ODC2, MIR1, PIC2, SFC1